Riboflavin metabolism in Streptococcus pyogenes M1 GAS
Subsystem of 160490.10 (emmamglass/PATHGENN), a genome-scale metabolic model of Streptococcus pyogenes M1 GAS. It holds 4 reactions and 9 genes.
The model file names no subsystems; reactions are grouped by the subsystem or pathway that their identifiers have in BiGG, VMH, KEGG or MetaCyc, so a group may be only a fragment of its pathway.
The model names genes by KEGG entries, such as vil:CFK37_11325. These are probably homologs, not this organism's own genes.

1. 5-amino-6-(5-phosphoribitylamino)uracil phosphatase, EC 3.1.3.-, 3.1.3.104
   5-Amino-6--5-phosphoribitylaminouracil + H2O => 4--1-D-Ribitylamino-5-aminouracil + Phosphate  (cytosol)
   Genes: vil:CFK37_11325 or erm:EYR00_04730 or spy:SPy_1737 or bmet:BMMGA3_09445 or bay:RBAM_004270 or bthv:CQJ30_07105

2. Fmn Hydrolase, EC 3.1.3.-, 3.1.3.102, 3.1.3.2
   H2O + FMN => Riboflavin + Phosphate + H+  (cytosol)
   Genes: erm:EYR00_04730 or spy:SPy_1113

3. ATP:riboflavin 5'-phosphotransferase, EC 2.7.1.26
   ATP + Riboflavin <=> ADP + FMN  (cytosol)
   Genes: sbr:SY1_23010 or spy:SPy_1250

4. ATP:FMN adenylyltransferase, EC 2.7.7.2
   ATP + FMN => FAD + PPi  (cytosol)
   Genes: sbr:SY1_23010 or spy:SPy_1250